One subsystem of 2702.467 (emmamglass/bacterialvaginosis_interactions), a genome-scale metabolic model of Gardnerella vaginalis: 10 reactions and 11 genes.
The model file names no subsystems; reactions are grouped by the subsystem or pathway that their identifiers have in BiGG, VMH, KEGG or MetaCyc, so a group may be only a fragment of its pathway.
The model names genes by KEGG entries, such as gvg:HMPREF0421_20588. These are probably homologs, not this organism's own genes.

reaction | equation | compartment | EC | gene rule | PMID
ARGSS | Citrulline + ATP + L-Aspartate -> L-Argininosuccinate + PPi + AMP + 2 H+ | cytosol | 6.3.4.5 | gvg:HMPREF0421_20588 | -
2-(Nomega-L-arginino)succinate arginine-lyase (fumarate-forming) | L-Argininosuccinate <-> L-Arginine + Fumarate | cytosol | 4.3.2.1 | gvg:HMPREF0421_20589 | -
(S)-1-Pyrroline-5-Carboxylate:Nadp+ Oxidoreductase | 2 H2O + NADP + 1-Pyrroline-5-carboxylate <-> NADPH + L-Glutamate + H+ | cytosol | 1.5.1.12 | - | -
ALT | 2-Oxoglutarate + L-Alanine <-> Pyruvate + L-Glutamate | cytosol | 2.6.1.2 | gvg:HMPREF0421_20226 or gvg:HMPREF0421_20798 | -
Glutamate-Ammonia Ligase | ATP + NH3 + L-Glutamate -> ADP + Phosphate + L-Glutamine + H+ | cytosol | 6.3.1.2 | gvh:HMPREF9231_1121 or gva:HMPREF0424_1112 | -
GLUN | H2O + L-Glutamine -> NH3 + L-Glutamate | cytosol | 3.5.1.2, 3.5.1.38, 6.3.5.4 | haxi:HAALTHF_04080n or gvh:HMPREF9231_0806 | -
2-oxoglutarate-glutamate aminotransferase | 2-Oxoglutarate + L-Aspartate <-> L-Glutamate + Oxaloacetate | cytosol | 2.6.1.1 | gvg:HMPREF0421_20325 | -
GOGAT | NADP + 2 L-Glutamate <-> NADPH + 2-Oxoglutarate + L-Glutamine + H+ | cytosol | 1.4.1.13 | tle:Tlet_0421 | -
Glutamate Dehydrogenase 2 | H2O + NADP + L-Glutamate <-> NADPH + NH3 + 2-Oxoglutarate + H+ | cytosol | 1.4.1.3, 1.4.1.4 | tle:Tlet_0421 | -
Glucosamine--Fructose-6-Phosphate Aminotransferase (Isomerizing) | L-Glutamine + D-fructose-6-phosphate <-> L-Glutamate + D-Glucosamine phosphate | cytosol | 2.6.1.16 | gvg:HMPREF0421_20924 | -

Subsystem: Alanine, aspartate and glutamate metabolism